# Bacterial chemotaxis - Burkholderia glumae LMG 2196 = ATCC 33617
KEGG pathway bgu02030
Organism: Burkholderia glumae LMG 2196 = ATCC 33617 (Prokaryotes > Bacteria > Betaproteobacteria > Burkholderia)
Genes are placed on KEGG's reference pathway by orthology. The organism may not use every step.
Only part of this genome's gene assignments is listed here.
Class: Cellular Processes > Cell motility

Interactions and regulation (reference wiring, genes placed by orthology):
- Key: -> activation, -| inhibition, => induced expression, =| repressed expression, --- binding, -+- dissociation, ..> indirect effect, -/- lost interaction, ... state change.
- KS03_1098 [cheA]/KS03_341 [cheA]/KS03_3938 [cheA] -> KS03_1097 [cheY] group (KS03_1097 [cheY], KS03_1104 [cheY], KS03_337 [cheY], KS03_3937 [cheY], KS03_3940 [cheY]); KS03_1103 [cheB]/KS03_2114 [cheB]/KS03_3934 [cheB]; KS03_3808 [cheV] (phosphorylation)
- KS03_1103 [cheB]/KS03_2114 [cheB]/KS03_3934 [cheB] -> KS03_3020 [mcp] group (KS03_3020 [mcp], KS03_3083 [mcp], KS03_3088 [mcp], KS03_3298 [mcp], KS03_3437 [mcp], KS03_3527 [mcp], KS03_3531 [mcp], KS03_3532 [mcp], KS03_3810 [mcp], KS03_3863 [mcp], KS03_3932 [mcp], KS03_3941 [mcp], KS03_3975 [mcp], KS03_4386 [mcp], KS03_4681 [mcp], KS03_4737 [mcp], KS03_4741 [mcp], KS03_4745 [mcp], KS03_4803 [mcp], KS03_4957 [mcp], KS03_4980 [mcp], KS03_5019 [mcp], KS03_5465 [mcp], KS03_5467 [mcp], KS03_5475 [mcp], KS03_5487 [mcp], KS03_5641 [mcp], KS03_5643 [mcp], KS03_5921 [mcp], KS03_5923 [mcp], KS03_5924 [mcp], KS03_1100 [tsr], KS03_3856 [tsr], KS03_4117 [tsr], KS03_4202 [tsr], KS03_4518 [tsr], KS03_5387 [tsr]); KS03_5584 [aer]/KS03_5930 [aer] (demethylation, inhibition)
- KS03_5584 [aer]/KS03_5930 [aer] -> the complex of KS03_1099 [cheW] group (KS03_1099 [cheW], KS03_3082 [cheW], KS03_3838 [cheW], KS03_3933 [cheW]) + KS03_1098 [cheA]/KS03_341 [cheA]/KS03_3938 [cheA]
- KS03_3020 [mcp] group -> the complex of KS03_1099 [cheW] group + KS03_1098 [cheA]/KS03_341 [cheA]/KS03_3938 [cheA]
- KS03_1097 [cheY] group ..> the complex of fliN + fliM + fliG
- the complex of fliN + fliM + fliG ..> the complex of motA/KS03_4388 [motA] + KS03_1096 [motB]/KS03_2301 [motB]/KS03_4389 [motB]
- KS03_1102 [cheD] -> KS03_3020 [mcp] group; KS03_5584 [aer]/KS03_5930 [aer]
- KS03_1101 [cheR]/KS03_2115 [cheR]/KS03_3936 [cheR] -> KS03_3020 [mcp] group; KS03_5584 [aer]/KS03_5930 [aer] (methylation, inhibition)
- KS03_1105 [cheZ] -| KS03_1097 [cheY] group (dephosphorylation)
- fliN -| KS03_1097 [cheY] group (dephosphorylation)
- Dipeptide -> KS03_204 [dppA]/KS03_796 [dppA]
- Serine -> KS03_1100 [tsr] group (KS03_1100 [tsr], KS03_3856 [tsr], KS03_4117 [tsr], KS03_4202 [tsr], KS03_4518 [tsr], KS03_5387 [tsr])
- KS03_1100 [tsr] group -> the complex of KS03_1099 [cheW] group + KS03_1098 [cheA]/KS03_341 [cheA]/KS03_3938 [cheA]

Genes:
- KS03_1101: cheR methyltransferase, SAM binding domain protein [K00575; EC 2.1.1.80]
- KS03_2115: cheR methyltransferase, SAM binding domain protein [K00575; EC 2.1.1.80]
- KS03_3936: cheR methyltransferase, SAM binding domain protein [K00575; EC 2.1.1.80]
- fliG (KS03_814): flagellar motor switch protein FliG [K02410]
- fliM (KS03_936): flagellar motor switch protein FliM [K02416]
- fliN (KS03_935): flagellar motor switch protein FliN [K02417]
- motA (KS03_1095): flagellar motor stator protein MotA [K02556]
- motA (KS03_2302): flagellar motor stator protein MotA [K02556]
- KS03_4388: motA/TolQ/ExbB proton channel family protein [K02556]
- KS03_1096: membrane MotB of proton-channel complex MotA/MotB family protein [K02557]
- KS03_2301: membrane MotB of proton-channel complex MotA/MotB family protein [K02557]
- KS03_4389: membrane MotB of proton-channel complex MotA/MotB family protein [K02557]
- KS03_3020: methyl-accepting chemotaxis (MCP) signaling domain protein [K03406]
- KS03_3083: methyl-accepting chemotaxis (MCP) signaling domain protein [K03406]
- KS03_3088: hypothetical protein [K03406]
- KS03_3298: methyl-accepting chemotaxis (MCP) signaling domain protein [K03406]
- KS03_3437: methyl-accepting chemotaxis (MCP) signaling domain protein [K03406]
- KS03_3527: methyl-accepting chemotaxis (MCP) signaling domain protein [K03406]
- KS03_3531: methyl-accepting chemotaxis (MCP) signaling domain protein [K03406]
- KS03_3532: hypothetical protein [K03406]
- KS03_3810: methyl-accepting chemotaxis (MCP) signaling domain protein [K03406]
- KS03_3863: hypothetical protein [K03406]
- KS03_3932: methyl-accepting chemotaxis (MCP) signaling domain protein [K03406]
- KS03_3941: methyl-accepting chemotaxis (MCP) signaling domain protein [K03406]
- KS03_3975: methyl-accepting chemotaxis (MCP) signaling domain protein [K03406]
- KS03_4386: hypothetical protein [K03406]
- KS03_4681: methyl-accepting chemotaxis (MCP) signaling domain protein [K03406]
- KS03_4737: methyl-accepting chemotaxis (MCP) signaling domain protein [K03406]
- KS03_4741: methyl-accepting chemotaxis (MCP) signaling domain protein [K03406]
- KS03_4745: methyl-accepting chemotaxis (MCP) signaling domain protein [K03406]
- KS03_4803: methyl-accepting chemotaxis (MCP) signaling domain protein [K03406]
- KS03_4957: hypothetical protein [K03406]
- KS03_4980: methyl-accepting chemotaxis (MCP) signaling domain protein [K03406]
- KS03_5019: methyl-accepting chemotaxis (MCP) signaling domain protein [K03406]
- KS03_5465: methyl-accepting chemotaxis (MCP) signaling domain protein [K03406]
- KS03_5467: methyl-accepting chemotaxis (MCP) signaling domain protein [K03406]
- KS03_5475: methyl-accepting chemotaxis (MCP) signaling domain protein [K03406]
- KS03_5487: methyl-accepting chemotaxis (MCP) signaling domain protein [K03406]
- KS03_5641: methyl-accepting chemotaxis (MCP) signaling domain protein [K03406]
- KS03_5643: hypothetical protein [K03406]
- KS03_5921: methyl-accepting chemotaxis (MCP) signaling domain protein [K03406]
- KS03_5923: hypothetical protein [K03406]
- KS03_5924: methyl-accepting chemotaxis (MCP) signaling domain protein [K03406]
- KS03_1098: cheW-like domain protein [K03407; EC 2.7.13.3]
- KS03_341: hpt domain protein [K03407; EC 2.7.13.3]
- KS03_3938: cheW-like domain protein [K03407; EC 2.7.13.3]
- KS03_1099: cheW-like domain protein [K03408]
- KS03_3082: cheW-like domain protein [K03408]
- KS03_3838: cheW-like domain protein [K03408]
- KS03_3933: cheW-like domain protein [K03408]
- KS03_1102: cheD chemotactic sensory transduction family protein [K03411; EC 3.5.1.44]
- KS03_1103: cheB methylesterase family protein [K03412; EC 3.1.1.61, 3.5.1.44]
- KS03_2114: cheB methylesterase family protein [K03412; EC 3.1.1.61, 3.5.1.44]
- KS03_3934: cheB methylesterase family protein [K03412; EC 3.1.1.61, 3.5.1.44]
- KS03_1097: response regulator [K03413]
- KS03_1104: response regulator [K03413]
- KS03_337: response regulator [K03413]
- KS03_3937: response regulator [K03413]
- KS03_3940: response regulator [K03413]
- KS03_1105: chemotaxis phosphatase, CheZ family protein [K03414]
- KS03_3808: response regulator [K03415]
- KS03_5584: sensory box protein [K03776]
- KS03_5930: sensory box protein [K03776]
- KS03_1100: hypothetical protein [K05874]
- KS03_3856: methyl-accepting chemotaxis (MCP) signaling domain protein [K05874]
- KS03_4117: hypothetical protein [K05874]
- KS03_4202: methyl-accepting chemotaxis (MCP) signaling domain protein [K05874]
- KS03_4518: methyl-accepting chemotaxis (MCP) signaling domain protein [K05874]
- KS03_5387: hypothetical protein [K05874]
- KS03_204: bacterial extracellular solute-binding s, 5 Middle family protein [K12368]
- KS03_796: bacterial extracellular solute-binding s, 5 Middle family protein [K12368]
